Cardiolipin Biosynthesis CL(14:1(9Z)/15:1(9Z)/18:1(9Z)/25:1(9Z)) (PW010980)

Organism: Saccharomyces cerevisiae S288C
Source: YMDB

Proteins:
Probable 1-acyl-sn-glycerol-3-phosphate acyltransferase (SLC1, YDL052C, P33333); Glycerol-3-phosphate O-acyltransferase 1 (GPT1, YBL011W, P32784); Glycerol-3-phosphate O-acyltransferase 2 (GPT2, YKR067W, P36148); Lysophospholipid acyltransferase (ALE1, YOR175C, Q08548); CDP-diacylglycerol--glycerol-3-phosphate 3-phosphatidyltransferase (PGS1, YCL004W, P25578); Phosphatidate cytidylyltransferase (CDS1, YBR029C, P38221); Cardiolipin synthase (CRD1, YDL142C, Q07560); Lipase 5 (TGL5, YOR081C, Q12043); Lipase 4 (TGL4, YKR089C, P36165); Phosphatidylglycerophosphatase GEP4, mitochondrial (GEP4, YHR100C, P38812); Taz1p (N1NWI7); Cld1p (N1P9W4); Mitochondrial distribution and morphology protein 35 (MDM35, YKL053C-A, O60200); Mitochondrial distribution and morphology protein 10 (MDM10, YAL010C, P18409); Maintenance of mitochondrial morphology protein 1 (MMM1, YLL006W, P41800); Mitochondrial distribution and morphology protein 34 (MDM34, YGL219C, P53083); Phosphatidate cytidylyltransferase, mitochondrial (TAM41, YGR046W, P53230); Protein UPS1, mitochondrial (UPS1, YLR193C, Q05776); Lysophosphatidic acid:oleoyl-CoA acyltransferase 1 (LOA1, YPR139C, Q06508); Mitochondrial distribution and morphology protein 12 (MDM12, YOL009C, Q92328)

Metabolites:
Coenzyme A; Glycerol 3-phosphate; Pyrophosphate; LPA(16:0/0:0); Cytidine triphosphate; Palmityl-CoA; Dihydroxyacetone phosphate; Cytidine monophosphate; NADPH; NADP; hexadec-2-enoyl-CoA; palmitoyl-CoA; hydron; water; phosphate; PA(16:0/16:1(9Z)); CL(14:1(9Z)/15:1(9Z)/18:1(9Z)/25:1(9Z)); 1-MLCL(0:0/16:0/16:0/16:0); 2-MLCL(16:0/16:0/16:0/0:0); CDP-DG(14:1(9Z)/15:1(9Z)); CDP-DG(18:1(9Z)/25:1(9Z)); PA(14:1(9Z)/15:1(9Z)); PGP(16:0/16:0); PG(16:0/16:0); Glycerone phosphate

Reactions of these enzymes among the pathway's metabolites:
1. PA(14:1(9Z)/15:1(9Z)) + Hydrogen Ion + Cytidine triphosphate => Pyrophosphate + CDP-DG(14:1(9Z)/15:1(9Z)); enzyme: Phosphatidate cytidylyltransferase (CDS1), Phosphatidate cytidylyltransferase, mitochondrial (TAM41)
2. CDP-DG(14:1(9Z)/15:1(9Z)) + Glycerol 3-phosphate => PGP(16:0/16:0) + Hydrogen Ion + Cytidine monophosphate; enzyme: CDP-diacylglycerol--glycerol-3-phosphate 3-phosphatidyltransferase (PGS1)
3. PGP(16:0/16:0) + water => phosphate + PG(16:0/16:0); enzyme: Phosphatidylglycerophosphatase GEP4, mitochondrial (GEP4)
4. PG(16:0/16:0) + CDP-DG(18:1(9Z)/25:1(9Z)) => Cytidine monophosphate + Hydrogen Ion + CL(14:1(9Z)/15:1(9Z)/18:1(9Z)/25:1(9Z)); enzyme: Cardiolipin synthase (CRD1)
5. CL(14:1(9Z)/15:1(9Z)/18:1(9Z)/25:1(9Z)) => 1-MLCL(0:0/16:0/16:0/16:0); enzyme: Cld1p (N1P9W4)
6. 2-MLCL(16:0/16:0/16:0/0:0) => CL(14:1(9Z)/15:1(9Z)/18:1(9Z)/25:1(9Z)); enzyme: Taz1p (N1NWI7)